eco_can_v3 (matthewmoore1/Limonene-Project): Tyrosine, Tryptophan, and Phenylalanine Metabolism
Organism: Escherichia coli str. K-12 substr. MG1655
23 reactions and 24 genes.
The model file names no subsystems; reactions are grouped by the subsystem or pathway that their identifiers have in BiGG, VMH, KEGG or MetaCyc, so a group may be only a fragment of its pathway.

1. 3-deoxy-D-arabino-heptulosonate 7-phosphate synthetase, EC 2.5.1.54
   D-Erythrose 4-phosphate + H2O + Phosphoenolpyruvate => 2-Dehydro-3-deoxy-D-arabino-heptonate 7-phosphate + Phosphate  (cytoplasm)
   Genes: aroF or aroG or aroH

2. 3-dehydroquinate synthase, EC 4.2.3.4
   2-Dehydro-3-deoxy-D-arabino-heptonate 7-phosphate => 3-Dehydroquinate + Phosphate  (cytoplasm)
   Genes: aroB

3. 3-dehydroquinate dehydratase, irreversible, EC 4.2.1.10
   3-Dehydroquinate => 3-Dehydroshikimate + H2O  (cytoplasm)
   Genes: aroD

4. shikimate dehydrogenase, EC 1.1.1.25, 1.1.1.282
   3-Dehydroshikimate + H+ + NADPH <=> NADP+ + Shikimate  (cytoplasm)
   Genes: ydiB or aroE

5. shikimate kinase, EC 2.7.1.71
   ATP + Shikimate => ADP + H+ + Shikimate 5-phosphate  (cytoplasm)
   Genes: aroK or aroL

6. 3-phosphoshikimate 1-carboxyvinyltransferase, EC 2.5.1.19
   Phosphoenolpyruvate + Shikimate 5-phosphate <=> 5-O-(1-Carboxyvinyl)-3-phosphoshikimate + Phosphate  (cytoplasm)
   Genes: aroA

7. chorismate synthase, EC 4.2.3.5
   5-O-(1-Carboxyvinyl)-3-phosphoshikimate => chorismate + Phosphate  (cytoplasm)
   Genes: aroC

8. anthranilate synthase, EC 4.1.3.27
   chorismate + L-Glutamine => Anthranilate + L-Glutamate + H+ + Pyruvate  (cytoplasm)
   Genes: trpD and trpE

9. acetyl-CoA:anthranilate acetyltransferase
   Acetyl-CoA + Anthranilate => N-Acetylanthranilate + CoA  (cytoplasm)
   Genes: nhoA

10. anthranilate phosphoribosyltransferase, EC 2.4.2.18
   Anthranilate + 5-Phospho-alpha-D-ribose 1-diphosphate => Diphosphate + N-(5-Phospho-D-ribosyl)anthranilate  (cytoplasm)
   Genes: trpD

11. phosphoribosylanthranilate isomerase (irreversible), EC 5.3.1.24
   N-(5-Phospho-D-ribosyl)anthranilate => 1-(2-Carboxyphenylamino)-1-deoxy-D-ribulose 5-phosphate  (cytoplasm)
   Genes: trpC

12. indole-3-glycerol-phosphate synthase, EC 4.1.1.48
   1-(2-Carboxyphenylamino)-1-deoxy-D-ribulose 5-phosphate + H+ => C'-(3-Indolyl)-glycerol 3-phosphate + CO2 + H2O  (cytoplasm)
   Genes: trpC

13. tryptophan synthase (indoleglycerol phosphate), EC 4.2.1.20
   C'-(3-Indolyl)-glycerol 3-phosphate + L-Serine => Glyceraldehyde 3-phosphate + H2O + L-Tryptophan  (cytoplasm)
   Genes: trpA and trpB

14. Tryptophanase (L-tryptophan), EC 4.1.99.1
   H2O + L-Tryptophan <=> Indole + Ammonium + Pyruvate  (cytoplasm)
   Genes: tnaA

15. tryptophan synthase (indole), EC 4.2.1.122, 4.2.1.20
   Indole + L-Serine => H2O + L-Tryptophan  (cytoplasm)
   Genes: trpA and trpB

16. tryptophan synthase (indoleglycerol phosphate), EC 4.1.2.8, 4.2.1.20
   C'-(3-Indolyl)-glycerol 3-phosphate => Glyceraldehyde 3-phosphate + Indole  (cytoplasm)
   Genes: trpA and trpB

17. phenylalanine transaminase, EC 2.6.1.1, 2.6.1.5, 2.6.1.57
   2-Oxoglutarate + L-Phenylalanine <=> L-Glutamate + Phenylpyruvate  (cytoplasm)
   Genes: tyrB or aspC or ilvE

18. tyrosine transaminase, EC 2.6.1.1, 2.6.1.5, 2.6.1.57
   2-Oxoglutarate + L-Tyrosine <=> 3-(4-Hydroxyphenyl)pyruvate + L-Glutamate  (cytoplasm)
   Genes: tyrB or aspC

19. chorismate mutase, EC 5.4.99.5
   chorismate => Prephenate  (cytoplasm)
   Genes: pheA or tyrA

20. prephenate dehydrogenase, EC 1.3.1.12
   NAD+ + Prephenate => 3-(4-Hydroxyphenyl)pyruvate + CO2 + NADH  (cytoplasm)
   Genes: tyrA

21. prephenate dehydratase, EC 4.2.1.51, 4.2.1.91
   H+ + Prephenate => CO2 + H2O + Phenylpyruvate  (cytoplasm)
   Genes: pheA

22. Quinate dehydrogenase, EC 1.1.1.24, 1.1.1.282
   NAD+ + Quinate <=> 3-Dehydroquinate + 2 H+ + NADH  (cytoplasm)
   Genes: ydiB

23. phospho-L-tyrosine phosphatase (periplasmic)
   H2O + Phosphotyrosine => Phosphate + L-Tyrosine  (periplasm)
   Genes: aphA